Gut microbiome atlas model msp_1158: Pantothenate and CoA biosynthesis
Organism: Porphyromonas somerae (metagenomic species pangenome msp_1158)
11 reactions.
The model file names no subsystems; reactions are grouped by the subsystem or pathway that their identifiers have in BiGG, VMH, KEGG or MetaCyc, so a group may be only a fragment of its pathway.

- 2 Pyruvate + H+ => CO2 + ALCTT in the cytosol. 2-Acetolactate pyruvate-lyase (carboxylating) (EC 2.2.1.6, 4.1.3.18), no gene assigned.
- H2O + 3-Methyl-2-oxobutanoate + 5-10-Methylenetetrahydrofolate <=> Tetrahydrofolate + 2-Dehydropantoate in the cytosol. 5,10-Methylenetetrahydrofolate:3-methyl-2-oxobutanoate (EC 2.1.2.11), no gene assigned.
- ATP + Pantetheine => ADP + Phosphopantetheine in the cytosol. ATP:pantothenate 4'-phosphotransferase (EC 2.7.1.33, 2.7.1.34), no gene assigned.
- ATP + Phosphopantetheine <=> PPi + Dephospho-CoA in the cytosol. ATP:pantetheine-4'-phosphate adenylyltransferase (EC 2.7.7.3), no gene assigned.
- ATP + Dephospho-CoA => ADP + CoA in the cytosol. ATP:dephospho-CoA 3'-phosphotransferase (EC 2.7.1.24), no gene assigned.
- H2O + Dephospho-CoA => AMP + Phosphopantetheine in the cytosol. Dephospho-CoA nucleotidohydrolase (EC 3.6.1.9), no gene assigned.
- ATP + N-Pantothenoylcysteine <=> ADP + (R)-4'-Phosphopantothenoyl-L-cysteine in the cytosol. ATP:pantothenate 4'-phosphotransferase (EC 2.7.1.33), no gene assigned.
- H+ + (R)-4'-Phosphopantothenoyl-L-cysteine => CO2 + Phosphopantetheine in the cytosol. N-[(R)-4'-Phosphopantothenoyl]-L-cysteine carboxy-lyase (EC 4.1.1.36), no gene assigned.
- CoA + apo-ACP => Adenosine 3-5-bisphosphate + ACP in the cytosol. CoA:apo-[acyl-carrier-protein] pantetheinephosphotransferase (EC 2.7.8.7), no gene assigned.
- ATP + PAN => ADP + 4-phosphopantothenate in the cytosol. ATP:pantothenate 4'-phosphotransferase (EC 2.7.1.33), no gene assigned.
- CTP + L-Cysteine + 4-phosphopantothenate => PPi + CMP + (R)-4'-Phosphopantothenoyl-L-cysteine in the cytosol. phosphopantothenate-cysteine ligase (EC 6.3.2.5), no gene assigned.